lipoate salvage II in Lactiplantibacillus plantarum WCFS1
Subsystem of LPL_RA9 (Devlin-Moyer/macaw), a genome-scale metabolic model of Lactiplantibacillus plantarum WCFS1. It holds 3 reactions and 3 genes.

- ATP + (R)-lipoate + H+ => lipoyl-adenylate + diphosphate in the system. lipoate adenylyl transferase;lipoate-protein ligase;lipoate-ATP adenylate transferase, encoded by lp_2643 or lp_2734.
- Gcv-H + lipoyl-adenylate => AMP + PROTEIN-LIPOYLLYSINE + 2 H+ in the system. lipoatemdashprotein ligase, encoded by lp_2643.
- 3-methylcrotonoyl-CoA-carboxylase-lysine + PROTEIN-LIPOYLLYSINE <=> Gcv-H + Lipoyl-Protein-N6-lipoyllysine in the system. lipoyl-[GcvH]:protein N-lipoyltamidoransferase (EC 2.3.1.200), encoded by lp_0477.

Genes: lp_2643, lp_2734, lp_0477